One subsystem of Lactobacillus plantarum strain P62 (Tjmoutinho/Lactobacillus), a genome-scale metabolic model of Lactiplantibacillus plantarum: 8 reactions and 13 genes.
The model file names no subsystems; reactions are grouped by the subsystem or pathway that their identifiers have in BiGG, VMH, KEGG or MetaCyc, so a group may be only a fragment of its pathway.

1. (S)-2-Methyl-3-oxopropanoyl-CoA:pyruvate carboxyltransferase, EC 2.1.3.1
   Pyruvate + D-methylmalonyl-CoA ⇌ Oxaloacetate + Propionyl-CoA  (cytosol)
   Genes: 1590_._331_._peg_._2190

2. Malonyl-CoA:pyruvate carboxytransferase, EC 2.1.3.1
   Pyruvate + Malonyl-CoA ⇌ Acetyl-CoA + Oxaloacetate  (cytosol)
   Genes: 1590_._331_._peg_._2190

3. propanoyl-CoA:formate C-propanoyltransferase, EC 2.3.1.-, 2.3.1.54
   CoA + 2-Oxobutyrate ⇌ Formate + Propionyl-CoA  (cytosol)
   Genes: 1590_._331_._peg_._476

4. propanoyl-CoA:phosphate propanoyltransferase, EC 2.3.1.-, 2.3.1.222, 2.3.1.8
   Phosphate + Propionyl-CoA ⇌ CoA + Propionyl phosphate  (cytosol)
   Genes: 1590_._331_._peg_._1512

5. ATP:propanoate phosphotransferase, EC 2.7.2.1, 2.7.2.15
   ATP + Propionate ⇌ ADP + Propionyl phosphate  (cytosol)
   Genes: 1590_._331_._peg_._1614 or 1590_._331_._peg_._1842 or 1590_._331_._peg_._5

6. 3-oxopropanoate:NADP+ oxidoreductase (CoA-malonylating), EC 1.2.1.-, 1.2.1.18, 1.2.1.75
   NADP + CoA + 3-Oxopropanoate ⇌ NADPH + H+ + Malonyl-CoA  (cytosol)
   Genes: 1590_._331_._peg_._2924

7. Propane-1,3-diol:NAD+ 1-oxidoreductase, EC 1.1.1.1, 1.1.1.202
   NADH + H+ + Propanal ⇌ NAD + Optal  (cytosol)
   Genes: 1590_._331_._peg_._1156

8. 2-Hydroxybutyrate:NAD+ oxidoreductase, EC 1.1.1.27
   NAD + 2-Hydroxybutyrate ⇌ NADH + H+ + 2-Oxobutyrate  (cytosol)
   Genes: 1590_._331_._peg_._1347 or 1590_._331_._peg_._1704 or 1590_._331_._peg_._1797 or 1590_._331_._peg_._2829 or 1590_._331_._peg_._2982

Genes: 1590_._331_._peg_._2190, 1590_._331_._peg_._476, 1590_._331_._peg_._2924, 1590_._331_._peg_._1512, 1590_._331_._peg_._1614, 1590_._331_._peg_._1842, 1590_._331_._peg_._5, 1590_._331_._peg_._1156, 1590_._331_._peg_._1347, 1590_._331_._peg_._1704, 1590_._331_._peg_._1797, 1590_._331_._peg_._2829, 1590_._331_._peg_._2982

Subsystem: Propanoate metabolism